One subsystem of AGORA2 Enterococcus faecium E1007, a genome-scale metabolic model of Enterococcus faecium E1007, version 2.01: 12 reactions and 17 genes.

1. S-adenosylhomocysteine nucleosidase reversible, EC 3.2.2.9
   S-Adenosyl-L-homocysteine + H2O <-> Adenine + S-Ribosyl-L-homocysteine  (cytosol)
   Genes: OGO_RS11940 and OGO_RS11940

2. S-ribosylhomocysteine cleavage enzyme, EC 4.4.1.21
   S-Ribosyl-L-homocysteine -> 4,5-dihydroxy-2,3-pentanedione + L-homocysteine  (cytosol)
   Genes: OGO_RS12265

3. Cystathionine Beta-Synthase, EC 4.2.1.22
   L-homocysteine + L-serine -> L-cystathionine + H2O  (cytosol)
   Genes: 1138888.3.1838_8.peg or 1138888.3.835_5.peg

4. Cystathionine G-Lyase, EC 4.4.1.1
   L-cystathionine + H2O -> 2-Oxobutanoate + L-cysteine + Ammonium  (cytosol)
   Genes: OGO_RS12260

5. Cysteine Desulfhydrase, EC 4.4.1.1
   L-cysteine + H2O -> Hydrogen sulfide + Ammonium + Pyruvate  (cytosol)
   Genes: OGO_RS12260 or OGO_RS04675

6. cysteine synthase, EC 2.5.1.47
   O-Acetyl-L-serine + Hydrogen sulfide -> Acetate + L-cysteine + H+  (cytosol)
   Genes: 1138888.3.1838_8.peg or 1138888.3.835_5.peg

7. cysteine synthase (Thiosulfate), EC 2.5.1.47
   O-Acetyl-L-serine + Reduced thioredoxin + thiosulfate(2-) <-> Acetate + L-cysteine + H+ + Sulfite + Oxidized thioredoxin  (cytosol)
   Genes: OGO_RS07520

8. L-methionine-S-oxide reductase, reversible, EC 1.8.4.13, 1.8.4.14
   L-Methionine Sulfoxide + Reduced thioredoxin <-> H2O + L-methionine + Oxidized thioredoxin  (cytosol)
   Genes: OGO_RS12975 or OGO_RS06645 or OGO_RS14635

9. Methionine Adenosyltransferase, EC 2.5.1.6
   ATP + H2O + L-methionine -> S-Adenosyl-L-methionine + phosphate + Diphosphate  (cytosol)
   Genes: OGO_RS16000

10. 5 methyltetrahydropteroyltriglutamate homocysteine S methyltransferase, EC 2.1.1.14
   5 Methyltetrahydropteroyltri L glutamate + L-homocysteine -> L-methionine + Tetrahydropteroyltri L glutamate  (cytosol)
   Genes: 1138888.3.1108_20.peg or 1138888.3.1600_20.peg

11. Serine acetyltransferase (EC 2.3.1.30)
   Acetyl-CoA + L-serine -> O-Acetyl-L-serine + CoA  (cytosol)
   Genes: 1138888.3.1827_3.peg or 1138888.3.2377_1.peg

12. L-Serine Ammonia-Lyase Ec:4.3.1.17
   L-serine -> Ammonium + Pyruvate  (cytosol)
   Genes: OGO_RS03745 and OGO_RS03750

Subsystem: Methionine and cysteine metabolism